AGORA2 Acinetobacter pittii TG6411: genome-scale metabolic model of Acinetobacter pittii TG6411 (version 2.01)
AGORA2 reconstructs the metabolism of human-associated microbes: drafts from KBase/ModelSEED refined with the DEMETER pipeline (Heinken et al. 2023, PMID 36658342).

The model has 1983 reactions, 1925 metabolites and 1288 genes. Metabolites by compartment: cytosol 1639, extracellular space 143, periplasm 143.

Subsystems (reactions, genes):
- Transport, periplasmatic: 314, 0
- Glycerophospholipid metabolism: 192, 70
- Exchange/demand reaction: 158, 110
- Fatty acid synthesis: 136, 50
- Nucleotide interconversion: 66, 52
- Xenobiotics metabolism: 56, 62
- Valine, leucine, and isoleucine metabolism: 40, 72
- Arginine and proline metabolism: 38, 71
- Cell wall biosynthesis: 37, 34
- Folate metabolism: 30, 34
- Lipopolysaccharide biosynthesis: 30, 21
- Glycolysis/gluconeogenesis: 29, 54
- Methionine and cysteine metabolism: 26, 40
- Flavonoid, isoflavonoid, and polyphenol metabolism: 26, 29
- Phenylalanine metabolism: 25, 39
- Citric acid cycle: 24, 29
- Glycine, serine, alanine, and threonine metabolism: 24, 45
- Pyruvate metabolism: 23, 49
- NAD metabolism: 23, 29
- Reactions with no subsystem: 23, 14
- Pentose phosphate pathway: 22, 28
- Ubiquinone and other terpenoid-quinone biosynthesis: 21, 11
- Fatty acid oxidation: 20, 35
- Tryptophan metabolism: 19, 41
- Histidine metabolism: 19, 32
- Purine catabolism: 18, 28
- Peptide metabolism: 18, 7
- Benzoate degradation: 17, 29
- Lysine metabolism: 17, 28
- Aminosugar metabolism: 17, 16
- Terpenoid backbone biosynthesis: 17, 15
- Glyoxylate and dicarboxylate metabolism: 16, 35
- Miscellaneous: 15, 41
- Biotin metabolism: 15, 8
- Butanoate metabolism: 15, 31
- Vitamin B6 metabolism: 15, 18
- Propanoate metabolism: 14, 27
- Thiamine metabolism: 14, 18
- Pyrimidine catabolism: 13, 13
- Glutamate metabolism: 13, 18
- Vitamin B12 metabolism: 13, 9
- Sulfur metabolism: 13, 26
- Vitamin B2 metabolism: 13, 20
- CoA synthesis: 12, 10
- Glutathione metabolism: 12, 21
- Purine synthesis: 12, 13
- Pentose and glucuronate interconversions: 11, 15
- Fructose and mannose metabolism: 11, 20
- Alanine and aspartate metabolism: 11, 25
- Beta-alanine metabolism: 10, 22
- Tyrosine metabolism: 10, 37
- Urea cycle: 10, 18
- Pyrimidine synthesis: 9, 19
- Heme synthesis: 9, 8
- Inositol phosphate metabolism: 8, 15
- Vitamin A metabolism: 7, 16
- Aminobenzoate degradation: 6, 12
- Ascorbate and aldarate metabolism: 6, 9
- Drug metabolism: 6, 1
- Others: 6, 12
- Fluorobenzoate degradation: 5, 4
- Nucleotide sugar metabolism: 5, 9
- Nitrogen metabolism: 5, 5
- N-glycan degradation: 5, 5
- Cholesterol metabolism: 5, 6
- Methane metabolism: 5, 6
- Naphthalene degradation: 5, 5
- Unassigned: 5, 6
- Toluene degradation: 4, 11
- Steroid metabolism: 4, 12
- Atrazine degradation: 4, 6
- Phenylpropanoid biosynthesis: 4, 2
- Galactose metabolism: 4, 6
- O-glycan degradation: 4, 1
- Tetrahydrobiopterin metabolism: 3, 3
- Nucleotide salvage pathway: 3, 3
- Sphingolipid metabolism: 3, 1
- Fatty acid biosynthesis: 3, 9
- Porphyrin and chlorophyll metabolism: 3, 2
- Starch and sucrose metabolism: 3, 5
- ROS detoxification: 3, 10
- Biosynthesis of 12-, 14- and 16-membered macrolides: 2, 1
- Polycyclic aromatic hydrocarbon degradation: 2, 2
- Zeatin biosynthesis: 2, 2
- Xylene degradation: 2, 2
- Cyanoamino acid metabolism: 2, 7
- Carbon fixation pathways in prokaryotes: 2, 18
- Bile acid metabolism: 2, 10
- Vitamin C metabolism: 2, 1
- Squalene and cholesterol synthesis: 2, 3
- Diterpenoid biosynthesis: 2, 1
- tRNA Charging: 2, 3
- Geraniol degradation: 2, 11
- Histone phosphorylation: 2, 6
- Limonene and pinene degradation: 2, 2
- Bile acid synthesis: 2, 13
- Selenoamino acid metabolism: 2, 7
- Plant polysaccharide degradation: 1, 1
- Phosphonate and phosphinate metabolism: 1, 1
- C5-branched dibasic acid metabolism: 1, 2
- Caffeine metabolism: 1, 1
- Diphthamide synthesis: 1, 1
- Arachidonic acid metabolism: 1, 4
- Biosynthesis of siderophore group nonribosomal peptides: 1, 5
- Transport, extracellular: 1, 1
- Chloroalkane and chloroalkene degradation: 1, 1
- Primary amine metabolism: 1, 1
- D-Arginine and D-ornithine metabolism: 1, 2
- Aminophosphonate metabolism: 1, 2
- CoA catabolism: 1, 2
- Oxidative phosphorylation: 1, 2
- Isoquinoline alkaloid biosynthesis: 1, 4
- Taurine and hypotaurine metabolism: 1, 3